One subsystem of Metapenta model (FLAGlab/MetaPeNTACore), a genome-scale metabolic model of an organism or community that the file does not name: 26 reactions and 1 gene.
The model file names no subsystems; reactions are grouped by the subsystem or pathway that their identifiers have in BiGG, VMH, KEGG or MetaCyc, so a group may be only a fragment of its pathway.

1. L-leucine:2-oxoglutarate aminotransferase
   L-Leucine; + 2-Oxoglutarate; <-> 4-Methyl-2-oxopentanoate; + L-Glutamate;

2. L-valine:2-oxoglutarate aminotransferase
   L-Valine; + 2-Oxoglutarate; <-> 3-Methyl-2-oxobutanoic acid; + L-Glutamate;

3. L-isoleucine:2-oxoglutarate aminotransferase
   L-Isoleucine; + 2-Oxoglutarate; <-> (S)-3-Methyl-2-oxopentanoic acid; + L-Glutamate;

4. rxn07434
   (S)-3-Methyl-2-oxopentanoic acid; + Thiamin diphosphate; <-> 2-Methyl-1-hydroxybutyl-ThPP; + CO2;

5. (S)-methylmalonate semialdehyde:NAD+ oxidoreductase (CoA-propanoylating)
   (S)-Methylmalonate semialdehyde + CoA; + NAD+; <-> Propanoyl-CoA; + CO2; + NADH; + H+;

6. (S)-methylmalonate semialdehyde:NAD+ oxidoreductase
   (S)-Methylmalonate semialdehyde + NAD+; + H2O; <-> Methylmalonate; + NADH; + H+;

7. (2S,3S)-3-hydroxy-2-methylbutanoyl-CoA:NAD+ oxidoreductase
   (2S,3S)-3-Hydroxy-2-methylbutanoyl-CoA; + NAD+; <-> 2-Methylacetoacetyl-CoA; + NADH; + H+;

8. 3-hydroxy-2-methylpropanoate:NAD+ oxidoreductase
   (S)-3-Hydroxyisobutyrate + NAD+; <-> (S)-Methylmalonate semialdehyde + NADH; + H+;

9. acetyl-CoA:propanoyl-CoA 2-C-acetyltransferase;
   Propanoyl-CoA; + Acetyl-CoA; <-> CoA; + 2-Methylacetoacetyl-CoA;

10. 2-methylpropanoyl-CoA:enzyme N6-(dihydrolipoyl)lysine S-(2-methylpropanoyl)transferase
   2-Methylpropanoyl-CoA; + Enzyme N6-(dihydrolipoyl)lysine; <-> CoA; + [Dihydrolipoyllysine-residue (2-methylpropanoyl)transferase] S-(2-methylpropanoyl)dihydrolipoyllysine;

11. (S)-2-methylbutanoyl-CoA:enzyme N6-(dihydrolipoyl)lysine S-(2-methylbutanoyl)transferase
   (S)-2-Methylbutanoyl-CoA + Enzyme N6-(dihydrolipoyl)lysine; <-> CoA; + [Dihydrolipoyllysine-residue (2-methylpropanoyl)transferase] S-(2-methylbutanoyl)dihydrolipoyllysine;

12. 3-methylbutanoyl-CoA:enzyme N6-(dihydrolipoyl)lysine S-(3-methylbutanoyl)transferase
   3-Methylbutanoyl-CoA; + Enzyme N6-(dihydrolipoyl)lysine; <-> CoA; + [Dihydrolipoyllysine-residue (2-methylpropanoyl)transferase] S-(3-methylbutanoyl)dihydrolipoyllysine;

13. (S)-3-hydroxyisobutyryl-CoA hydrolase
   (S)-3-Hydroxyisobutyryl-CoA; + H2O; <-> CoA; + (S)-3-Hydroxyisobutyrate

14. rxn07433
   3-Methyl-1-hydroxybutyl-ThPP; + Enzyme N6-(lipoyl)lysine; <-> [Dihydrolipoyllysine-residue (2-methylpropanoyl)transferase] S-(3-methylbutanoyl)dihydrolipoyllysine; + Thiamin diphosphate;

15. rxn07430
   3-Methyl-2-oxobutanoic acid; + Thiamin diphosphate; <-> 2-Methyl-1-hydroxypropyl-ThPP; + CO2;

16. rxn07432
   4-Methyl-2-oxopentanoate; + Thiamin diphosphate; <-> 3-Methyl-1-hydroxybutyl-ThPP; + CO2;

17. rxn07431
   2-Methyl-1-hydroxypropyl-ThPP; + Enzyme N6-(lipoyl)lysine; <-> [Dihydrolipoyllysine-residue (2-methylpropanoyl)transferase] S-(2-methylpropanoyl)dihydrolipoyllysine; + Thiamin diphosphate;

18. rxn07435
   2-Methyl-1-hydroxybutyl-ThPP; + Enzyme N6-(lipoyl)lysine; <-> [Dihydrolipoyllysine-residue (2-methylpropanoyl)transferase] S-(2-methylbutanoyl)dihydrolipoyllysine; + Thiamin diphosphate;

19. (S)-3-hydroxy-3-methylglutaryl-CoA hydro-lyase (trans-3-methylglutaconyl-CoA-forming)
   (S)-3-Hydroxy-3-methylglutaryl-CoA; <-> 3-Methylglutaconyl-CoA; + H2O;

20. 3-hydroxyisovaleryl-CoA hydro-lyase
   3-Hydroxyisovaleryl-CoA; <-> 3-Methylcrotonyl-CoA; + H2O;

21. (2S,3S)-3-hydroxy-2-methylbutanoyl-CoA hydro-liase
   (2S,3S)-3-Hydroxy-2-methylbutanoyl-CoA; <-> 2-Methylbut-2-enoyl-CoA; + H2O;

22. (S)-3-hydroxyisobutyryl-CoA hydro-lyase
   2-Methylprop-2-enoyl-CoA; + H2O; <-> (S)-3-Hydroxyisobutyryl-CoA;

23. (S)-2-methylbutanoyl-CoA:acceptor 2,3-oxidoreductase
   (S)-2-Methylbutanoyl-CoA + Acceptor; <-> 2-Methylbut-2-enoyl-CoA; + Reduced acceptor;

24. 2-methylpropanoyl-CoA:(acceptor) 2,3-oxidoreductase
   2-Methylpropanoyl-CoA; + Acceptor; <-> 2-Methylprop-2-enoyl-CoA; + Reduced acceptor;
   Genes: 1.3.99.-

25. 3-methylbutanoyl-CoA:electron-transfer flavoprotein 2,3-oxidoreductase
   3-Methylbutanoyl-CoA; + FAD; <-> 3-Methylcrotonyl-CoA; + FADH2

26. 3-methylcrotonoyl-CoA:carbon-dioxide ligase (ADP-forming)
   ATP; + 3-Methylcrotonyl-CoA; + HCO3-; <-> ADP; + Orthophosphate; + 3-Methylglutaconyl-CoA;

Subsystem: Valine, leucine and isoleucine degradation